iTO977 (Fxe/biomodels): Fatty acid biosynthesis
Organism: Saccharomyces cerevisiae S288C
72 reactions and 19 genes.

- ATP_C10H16N5O13P3 + coenzyme A_C21H36N7O16P3S + stearic acid_C18H36O2 => diphosphate_H4O7P2 + AMP_C10H14N5O7P + octadecanoyl-CoA_C39H70N7O17P3S in the peroxisome. Very long-chain fatty acyl-CoA synthetase, encoded by FAT1 [YBR041W].
- ATP_C10H16N5O13P3 + coenzyme A_C21H36N7O16P3S + hexadecanoyl-9-ene acid => diphosphate_H4O7P2 + AMP_C10H14N5O7P + hexadecanoyl-9-ene-CoA in the peroxisome. Very long-chain fatty acyl-CoA synthetase, encoded by FAT1 [YBR041W].
- ATP_C10H16N5O13P3 + coenzyme A_C21H36N7O16P3S + oleic acid_C18H34O2 => diphosphate_H4O7P2 + AMP_C10H14N5O7P + octadecanoyl-9-ene-CoA in the peroxisome. Very long-chain fatty acyl-CoA synthetase, encoded by FAT1 [YBR041W].
- ATP_C10H16N5O13P3 + coenzyme A_C21H36N7O16P3S + tetradecanoyl-9-ene acid => diphosphate_H4O7P2 + AMP_C10H14N5O7P + tetradecanoyl-9-ene-CoA in the peroxisome. Very long-chain fatty acyl-CoA synthetase, encoded by FAT1 [YBR041W].
- ATP_C10H16N5O13P3 + coenzyme A_C21H36N7O16P3S + C24 acid => diphosphate_H4O7P2 + AMP_C10H14N5O7P + C24-CoA in the peroxisome. Very long-chain fatty acyl-CoA synthetase, encoded by FAT1 [YBR041W].
- ATP_C10H16N5O13P3 + coenzyme A_C21H36N7O16P3S + C26 acid => diphosphate_H4O7P2 + AMP_C10H14N5O7P + C26-CoA in the peroxisome. Very long-chain fatty acyl-CoA synthetase, encoded by FAT1 [YBR041W].
- palmitic acid_C16H32O2 + ATP_C10H16N5O13P3 + coenzyme A_C21H36N7O16P3S => diphosphate_H4O7P2 + AMP_C10H14N5O7P + palmitoyl-CoA_C37H66N7O17P3S in the peroxisome. Very long-chain fatty acyl-CoA synthetase, encoded by FAT1 [YBR041W].
- ATP_C10H16N5O13P3 + coenzyme A_C21H36N7O16P3S + decanoic acid_C10H20O2 => diphosphate_H4O7P2 + AMP_C10H14N5O7P + decanoyl-CoA_C31H54N7O17P3S in the peroxisome. Long-chain-fatty-acid--CoA ligase 2, (EC 6.2.1.3), encoded by FAA2 [YER015W].
- ATP_C10H16N5O13P3 + lauric acid_C12H24O2 + coenzyme A_C21H36N7O16P3S => diphosphate_H4O7P2 + AMP_C10H14N5O7P + lauroyl-CoA_C33H58N7O17P3S in the peroxisome. Long-chain-fatty-acid--CoA ligase 2 (EC 6.2.1.3), encoded by FAA2 [YER015W].
- 2 acetyl-CoA_C23H38N7O17P3S <=> coenzyme A_C21H36N7O16P3S + acetoacetyl-CoA_C25H40N7O18P3S in the cytoplasm. Acetyl-CoA acetyltransferase (EC 2.3.1.9), encoded by ERG10 [YPL028W].
- coenzyme A_C21H36N7O16P3S + stearic acid_C18H36O2 + ATP_C10H16N5O13P3 => diphosphate_H4O7P2 + AMP_C10H14N5O7P + octadecanoyl-CoA_C39H70N7O17P3S in the cytoplasm. Long-chain-fatty-acid--CoA ligase 3 (EC 6.2.1.3), encoded by FAA3 [YIL009W] or FAA4 [YMR246W].
- 0.18873 palmitoyl-CoA_C37H66N7O17P3S + 0.053571 myristoyl-CoA_C35H62N7O17P3S + 0.47654 hexadecanoyl-9-ene-CoA + 0.02997 lauroyl-CoA_C33H58N7O17P3S + 0.031552 decanoyl-CoA_C31H54N7O17P3S + 0.018042 tetradecanoyl-9-ene-CoA + 0.12368 octadecanoyl-9-ene-CoA + 0.077912 octadecanoyl-CoA_C39H70N7O17P3S => acyl acids + coenzyme A_C21H36N7O16P3S in the cytoplasm. Model-specific reaction, pools acyl-CoAs, no gene assigned.
- palmitic acid_C16H32O2 + coenzyme A_C21H36N7O16P3S + ATP_C10H16N5O13P3 => palmitoyl-CoA_C37H66N7O17P3S + diphosphate_H4O7P2 + AMP_C10H14N5O7P in the cytoplasm. Long-chain-fatty-acid--CoA ligase 1 (EC 6.2.1.3), encoded by (FAA3 [YIL009W] or FAA4 [YMR246W]) or FAA1 [YOR317W].
- 0.15423 palmitoyl-CoA_C37H66N7O17P3S + 0.019114 myristoyl-CoA_C35H62N7O17P3S + 0.60495 hexadecanoyl-9-ene-CoA + 0.008277 lauroyl-CoA_C33H58N7O17P3S + 0.00829 decanoyl-CoA_C31H54N7O17P3S + 0.005707 tetradecanoyl-9-ene-CoA + 0.1619 octadecanoyl-9-ene-CoA + 0.037531 octadecanoyl-CoA_C39H70N7O17P3S => acyl CoAs in the cytoplasm. Model-specific reaction, pools acyl-CoAs, no gene assigned.
- palmitoyl-CoA_C37H66N7O17P3S + malonyl-CoA_C24H38N7O19P3S => CO2_CO2 + coenzyme A_C21H36N7O16P3S + 3-keto-C18-CoA in the cytoplasm. Elongation of fatty acids protein 2, encoded by ELO2 [YCR034W] or ELO3 [YLR372W].
- 3-keto-C18-CoA + NADPH_C21H30N7O17P3 => 3-hydroxy-C18-CoA + NADP(+)_C21H28N7O17P3 in the cytoplasm. Microsomal beta-keto-reductase (EC 1.-.-.-), encoded by IFA38 [YBR159W].
- 3-hydroxy-C18-CoA => trans-2-C18-CoA in the cytoplasm. Model-specific reaction, involved in the elongation of fatty acids, encoded by PHS1 [YJL097W].
- trans-2-C18-CoA + NADPH_C21H30N7O17P3 => NADP(+)_C21H28N7O17P3 + octadecanoyl-CoA_C39H70N7O17P3S in the cytoplasm. Enoyl reductase TSC13 (EC 1.3.1.38), encoded by TSC13 [YDL015C].
- malonyl-CoA_C24H38N7O19P3S + octadecanoyl-CoA_C39H70N7O17P3S => CO2_CO2 + coenzyme A_C21H36N7O16P3S + 3-keto-C20-CoA in the cytoplasm. Elongation of fatty acids protein 2, encoded by ELO2 [YCR034W] or ELO3 [YLR372W].
- 3-keto-C20-CoA + NADPH_C21H30N7O17P3 => 3-hydroxy-C20-CoA + NADP(+)_C21H28N7O17P3 in the cytoplasm. Microsomal beta-keto-reductase (EC 1.-.-.-), encoded by IFA38 [YBR159W].
- 3-hydroxy-C20-CoA => trans-2-C20-CoA in the cytoplasm. Model-specific reaction, involved in the elongation of fatty acids, encoded by PHS1 [YJL097W].
- trans-2-C20-CoA + NADPH_C21H30N7O17P3 => C20-CoA + NADP(+)_C21H28N7O17P3 in the cytoplasm. Enoyl reductase TSC13 (EC 1.3.1.38), encoded by TSC13 [YDL015C].
- C20-CoA + malonyl-CoA_C24H38N7O19P3S => CO2_CO2 + coenzyme A_C21H36N7O16P3S + 3-keto-C22-CoA in the cytoplasm. Elongation of fatty acids protein 2, encoded by ELO2 [YCR034W] or ELO3 [YLR372W].
- 3-keto-C22-CoA + NADPH_C21H30N7O17P3 => 3-hydroxy-C22-CoA + NADP(+)_C21H28N7O17P3 in the cytoplasm. Microsomal beta-keto-reductase (EC 1.-.-.-), encoded by IFA38 [YBR159W].
- 3-hydroxy-C22-CoA => trans-2-C22-CoA in the cytoplasm. Model-specific reaction, involved in the elongation of fatty acids, encoded by PHS1 [YJL097W].
- trans-2-C22-CoA + NADPH_C21H30N7O17P3 => C22-CoA + NADP(+)_C21H28N7O17P3 in the cytoplasm. Enoyl reductase TSC13 (EC 1.3.1.38), encoded by TSC13 [YDL015C].
- C22-CoA + malonyl-CoA_C24H38N7O19P3S => CO2_CO2 + coenzyme A_C21H36N7O16P3S + 3-keto-C24-CoA in the cytoplasm. Elongation of fatty acids protein 2, encoded by ELO2 [YCR034W] or ELO3 [YLR372W].
- 3-keto-C24-CoA + NADPH_C21H30N7O17P3 => 3-hydroxy-C24-CoA + NADP(+)_C21H28N7O17P3 in the cytoplasm. Microsomal beta-keto-reductase (EC 1.-.-.-), encoded by IFA38 [YBR159W].
- 3-hydroxy-C24-CoA => trans-2-C24-CoA in the cytoplasm. Model-specific reaction, involved in the elongation of fatty acids, encoded by PHS1 [YJL097W].
- trans-2-C24-CoA + NADPH_C21H30N7O17P3 => NADP(+)_C21H28N7O17P3 + C24-CoA in the cytoplasm. Enoyl reductase TSC13 (EC 1.3.1.38), encoded by TSC13 [YDL015C].
- malonyl-CoA_C24H38N7O19P3S + C24-CoA => CO2_CO2 + coenzyme A_C21H36N7O16P3S + 3-keto-C26-CoA in the cytoplasm. Elongation of fatty acids protein 2, encoded by ELO2 [YCR034W] or ELO3 [YLR372W].
- 3-keto-C26-CoA + NADPH_C21H30N7O17P3 => NADP(+)_C21H28N7O17P3 + 3-hydroxy-C26-CoA in the cytoplasm. Microsomal beta-keto-reductase (EC 1.-.-.-), encoded by IFA38 [YBR159W].
- 3-hydroxy-C26-CoA => trans-2-C26-CoA in the cytoplasm. Model-specific reaction, involved in the elongation of fatty acids, encoded by PHS1 [YJL097W].
- trans-2-C26-CoA + NADPH_C21H30N7O17P3 => NADP(+)_C21H28N7O17P3 + C26-CoA in the cytoplasm. Enoyl reductase TSC13 (EC 1.3.1.38), encoded by TSC13 [YDL015C].
- ATP_C10H16N5O13P3 [mitochondrion] + CO2_CO2 [cytoplasm] + acetyl-CoA_C23H38N7O17P3S [mitochondrion] <=> phosphate_H3O4P [mitochondrion] + malonyl-CoA_C24H38N7O19P3S [mitochondrion] + ADP_C10H15N5O10P2 [mitochondrion]. Acetyl-CoA carboxylase, mitochondrial (EC 6.4.1.2), encoded by HFA1 [YMR207C].
- coenzyme A_C21H36N7O16P3S + lauric acid_C12H24O2 + ATP_C10H16N5O13P3 => diphosphate_H4O7P2 + lauroyl-CoA_C33H58N7O17P3S + AMP_C10H14N5O7P in the cytoplasm. Long-chain-fatty-acid--CoA ligase 1 (EC 6.2.1.3), encoded by FAA1 [YOR317W].
- malonyl-CoA_C24H38N7O19P3S + lauroyl-CoA_C33H58N7O17P3S => CO2_CO2 + coenzyme A_C21H36N7O16P3S + 3-keto-C14-CoA in the cytoplasm. Elongation of fatty acids protein 1, encoded by ELO1 [YJL196C].
- NADPH_C21H30N7O17P3 + 3-keto-C14-CoA => NADP(+)_C21H28N7O17P3 + 3-hydroxy-C14-CoA in the cytoplasm. Microsomal beta-keto-reductase (EC 1.-.-.-), encoded by IFA38 [YBR159W].
- 3-hydroxy-C14-CoA => trans-2-C14-CoA in the cytoplasm. Model-specific reaction, involved in the elongation of fatty acids, encoded by PHS1 [YJL097W].
- trans-2-C14-CoA + NADPH_C21H30N7O17P3 => myristoyl-CoA_C35H62N7O17P3S + NADP(+)_C21H28N7O17P3 in the cytoplasm. Enoyl reductase TSC13 (EC 1.3.1.38), encoded by TSC13 [YDL015C].
- myristoyl-CoA_C35H62N7O17P3S + malonyl-CoA_C24H38N7O19P3S => CO2_CO2 + coenzyme A_C21H36N7O16P3S + 3-keto-C16-CoA in the cytoplasm. Elongation of fatty acids protein 1, encoded by ELO1 [YJL196C].
- 3-keto-C16-CoA + NADPH_C21H30N7O17P3 => NADP(+)_C21H28N7O17P3 + 3-hydroxy-C16-CoA in the cytoplasm. Microsomal beta-keto-reductase (EC 1.-.-.-), encoded by IFA38 [YBR159W].
- 3-hydroxy-C16-CoA => trans-2-C16-CoA in the cytoplasm. Model-specific reaction, involved in the elongation of fatty acids, encoded by PHS1 [YJL097W].
- trans-2-C16-CoA + NADPH_C21H30N7O17P3 => palmitoyl-CoA_C37H66N7O17P3S + NADP(+)_C21H28N7O17P3 in the cytoplasm. Enoyl reductase TSC13 (EC 1.3.1.38), encoded by TSC13 [YDL015C].
- palmitoyl-CoA_C37H66N7O17P3S + oxygen => hexadecanoyl-9-ene-CoA in the cytoplasm. Acyl-CoA desaturase 1 (EC 1.14.19.1), encoded by OLE1 [YGL055W].
- myristic acid_C14H28O2 + coenzyme A_C21H36N7O16P3S + ATP_C10H16N5O13P3 => myristoyl-CoA_C35H62N7O17P3S + diphosphate_H4O7P2 + AMP_C10H14N5O7P in the cytoplasm. Long-chain-fatty-acid--CoA ligase 1 (EC 6.2.1.3), encoded by FAA1 [YOR317W].
- myristoyl-CoA_C35H62N7O17P3S + oxygen => tetradecanoyl-9-ene-CoA in the cytoplasm. Acyl-CoA desaturase 1 (EC 1.14.19.1), encoded by OLE1 [YGL055W].
- coenzyme A_C21H36N7O16P3S + ATP_C10H16N5O13P3 + hexadecanoyl-9-ene acid => diphosphate_H4O7P2 + hexadecanoyl-9-ene-CoA + AMP_C10H14N5O7P in the cytoplasm. Long-chain-fatty-acid--CoA ligase 4 (EC 6.2.1.3), encoded by FAA4 [YMR246W].
- oleic acid_C18H34O2 + coenzyme A_C21H36N7O16P3S + ATP_C10H16N5O13P3 => diphosphate_H4O7P2 + AMP_C10H14N5O7P + octadecanoyl-9-ene-CoA in the cytoplasm. Long-chain-fatty-acid--CoA ligase 4 (EC 6.2.1.3), encoded by FAA4 [YMR246W].
- coenzyme A_C21H36N7O16P3S + ATP_C10H16N5O13P3 + tetradecanoyl-9-ene acid => diphosphate_H4O7P2 + AMP_C10H14N5O7P + tetradecanoyl-9-ene-CoA in the cytoplasm. Long-chain-fatty-acid--CoA ligase 4 (EC 6.2.1.3), encoded by FAA4 [YMR246W].
- oxygen + octadecanoyl-CoA_C39H70N7O17P3S => octadecanoyl-9-ene-CoA in the cytoplasm. Acyl-CoA desaturase 1 (EC 1.14.19.1), encoded by OLE1 [YGL055W].
- acetyl-CoA_C23H38N7O17P3S + carnitinium_C7H15NO3 => O-acetylcarnitine_C9H17NO4 + coenzyme A_C21H36N7O16P3S in the cytoplasm. Carnitine acetyltransferase (EC 2.3.1.-), encoded by YAT2 [YER024W].
- 3-hydroxyoctadecanoyl-[acp] => trans-octadec-2-enoyl-[acp] in the mitochondrion. 3-hydroxyacyl-thioester dehydratase, encoded by HTD2 [YHR067W].
- NADPH_C21H30N7O17P3 + trans-octadec-2-enoyl-[acp] <=> stearoyl-[acp] + NADP(+)_C21H28N7O17P3 in the mitochondrion. Enoyl-[acyl-carrier protein] reductase [NADPH, B-specific], mitochondrial (EC 1.3.1.10), encoded by ETR1 [YBR026C].
- trans-dec-2-enoyl-[acp] + NADPH_C21H30N7O17P3 <=> NADP(+)_C21H28N7O17P3 + decanoyl-[acp] in the mitochondrion. Enoyl-[acyl-carrier protein] reductase [NADPH, B-specific], mitochondrial (EC 1.3.1.10), encoded by ETR1 [YBR026C].
- trans-dodec-2-enoyl-[acp] + NADPH_C21H30N7O17P3 <=> NADP(+)_C21H28N7O17P3 + dodecanoyl-[acp] in the mitochondrion. Enoyl-[acyl-carrier protein] reductase [NADPH, B-specific], mitochondrial (EC 1.3.1.10), encoded by ETR1 [YBR026C].
- NADPH_C21H30N7O17P3 + trans-tetradec-2-enoyl-[acp] <=> NADP(+)_C21H28N7O17P3 + tetradecanoyl-[acp] in the mitochondrion. Enoyl-[acyl-carrier protein] reductase [NADPH, B-specific], mitochondrial (EC 1.3.1.10), encoded by ETR1 [YBR026C].
- trans-hexadec-2-enoyl-[acp] + NADPH_C21H30N7O17P3 <=> hexadecanoyl-[acp] + NADP(+)_C21H28N7O17P3 in the mitochondrion. Enoyl-[acyl-carrier protein] reductase [NADPH, B-specific], mitochondrial (EC 1.3.1.10), encoded by ETR1 [YBR026C].
- trans-but-2-enoyl-[acp] [mitochondrion] + NADPH_C21H30N7O17P3 [mitochondrion] <=> butyryl-[acp] [cytoplasm] + NADP(+)_C21H28N7O17P3 [mitochondrion]. Enoyl-[acyl-carrier protein] reductase [NADPH, B-specific], mitochondrial (EC 1.3.1.10), encoded by ETR1 [YBR026C].
- NADPH_C21H30N7O17P3 + trans-oct-2-enoyl-[acp] <=> NADP(+)_C21H28N7O17P3 + octanoyl-[acp] in the mitochondrion. Enoyl-[acyl-carrier protein] reductase [NADPH, B-specific], mitochondrial (EC 1.3.1.10), encoded by ETR1 [YBR026C].
- trans-hex-2-enoyl-[acp] + NADPH_C21H30N7O17P3 <=> hexanoyl-[acp] + NADP(+)_C21H28N7O17P3 in the mitochondrion. Enoyl-[acyl-carrier protein] reductase [NADPH, B-specific], mitochondrial (EC 1.3.1.10), encoded by ETR1 [YBR026C].
- (R)-3-hydroxybutanoyl-[acp] => trans-but-2-enoyl-[acp] in the mitochondrion. 3-hydroxyacyl-thioester dehydratase, encoded by HTD2 [YHR067W].
- (R)-3-hydroxyhexanoyl-[acp] => trans-hex-2-enoyl-[acp] in the mitochondrion. 3-hydroxyacyl-thioester dehydratase, encoded by HTD2 [YHR067W].
- (R)-3-hydroxyoctanoyl-[acp] => trans-oct-2-enoyl-[acp] in the mitochondrion. 3-hydroxyacyl-thioester dehydratase, encoded by HTD2 [YHR067W].
- (R)-3-hydroxydecanoyl-[acp] => trans-dec-2-enoyl-[acp] in the mitochondrion. 3-hydroxyacyl-thioester dehydratase, encoded by HTD2 [YHR067W].
- (R)-3-hydroxydodecanoyl-[acp] => trans-dodec-2-enoyl-[acp] in the mitochondrion. 3-hydroxyacyl-thioester dehydratase, encoded by HTD2 [YHR067W].
- (R)-3-hydroxytetradecanoyl-[acp] => trans-tetradec-2-enoyl-[acp] in the mitochondrion. 3-hydroxyacyl-thioester dehydratase, encoded by HTD2 [YHR067W].
- (R)-3-hydroxypalmitoyl-[acp] => trans-hexadec-2-enoyl-[acp] in the mitochondrion. 3-hydroxyacyl-thioester dehydratase, encoded by HTD2 [YHR067W].
- trans-3-C18-CoA => trans-2-C18-CoA in the peroxisome. Delta(3,5)-Delta(2,4)-dienoyl-CoA isomerase (EC 5.3.3.-), encoded by ECI1 [YLR284C] or DCI1 [YOR180C].
- trans-3-C16-CoA => trans-2-C16-CoA in the peroxisome. Delta(3,5)-Delta(2,4)-dienoyl-CoA isomerase (EC 5.3.3.-), encoded by ECI1 [YLR284C] or DCI1 [YOR180C].
- trans-3-5-diene-CoA => trans-2-4-diene-CoA in the peroxisome. Delta(3,5)-Delta(2,4)-dienoyl-CoA isomerase (EC 5.3.3.-), encoded by DCI1 [YOR180C].
- trans-3-C14-CoA => trans-2-C14-CoA in the peroxisome. Delta(3,5)-Delta(2,4)-dienoyl-CoA isomerase (EC 5.3.3.-), encoded by ECI1 [YLR284C] or DCI1 [YOR180C].

Genes: FAA3, FAA4, FAT1, FAA2, ELO1, ERG10, HFA1, IFA38, ETR1, PHS1, ELO2, ELO3, FAA1, TSC13, YAT2, OLE1, HTD2, ECI1, DCI1